# Mannose type O-glycan biosynthesis - Corynebacterium diphtheriae 241
KEGG pathway cdp00515
Organism: Corynebacterium diphtheriae 241 (Prokaryotes > Bacteria > Actinomycetota > Corynebacterium)
Projected from a reference pathway through KEGG orthologs, so not all of it need apply to this organism.
Class: Metabolism > Glycan biosynthesis and metabolism

## Reactions
- Dolichyl phosphate D-mannose + [Protein]-L-serine => (Man)1 (Ser/Thr)1. Dolichyl phosphate D-mannose + [Protein]-L-serine <=> Dolichyl phosphate + G13027 (R07620, EC 2.4.1.109). Catalysed by dolichyl-phosphate-mannose-protein mannosyltransferase: CD241_0780.
